One subsystem of Path2Models BMID000000142630, a genome-scale metabolic model of Bacillus subtilis subsp. natto (strain BEST195): 8 reactions and 9 genes.
The model assigns no subsystems; reactions are grouped by the KEGG pathway of their KEGG reaction, so a group may be only a fragment of its pathway. Arrows are two-way because the pipeline did not curate directions.

1. ATP:D-glucose 6-phosphotransferase, EC 2.7.1.1, 2.7.1.2
   H(+) + beta-D-glucose 6-phosphate(2-) + ADP <=> ATP + D-glucopyranose  (intracellular)
   Genes: BSNT_03710
   KEGG R00299

2. 1D-myo-Inositol 3-phosphate phosphohydrolase, EC 3.1.3.25
   H2O + 1D-myo-inositol 3-phosphate(2-) <=> myo-inositol + phosphate  (intracellular)
   Genes: BSNT_02442
   KEGG R01187

3. myo-Inositol:NAD+ 2-oxidoreductase, EC 1.1.1.18
   H(+) + NADH(2-) + 2,4,6/3,5-pentahydroxycyclohexanone <=> myo-inositol + NAD(+)  (intracellular)
   Genes: BSNT_04029 or BSNT_06091
   KEGG R01183

4. dTDP-6-deoxy-L-talose:NADP+ 4-oxidoreductase, EC 1.1.1.133, 1.1.1.134
   H(+) + dTDP-4-dehydro-6-deoxy-L-mannose(2-) + NADPH <=> NADP(+) + dTDP-6-deoxy-beta-L-mannose  (intracellular)
   Genes: BSNT_05789
   KEGG R02776, R02777

5. dTDP-4-dehydro-6-deoxy-D-glucose 3,5-epimerase, EC 5.1.3.13
   dTDP-4-dehydro-6-deoxy-L-mannose(2-) <=> dTDP-4-dehydro-6-deoxy-alpha-D-glucose  (intracellular)
   Genes: BSNT_05787
   KEGG R06514

6. dTDPglucose 4,6-hydro-lyase, EC 4.2.1.46
   H2O + dTDP-4-dehydro-6-deoxy-alpha-D-glucose <=> dTDP-alpha-D-glucose  (intracellular)
   Genes: BSNT_05790
   KEGG R06513

7. dTTP:alpha-D-glucose-1-phosphate thymidylyltransferase, EC 2.7.7.24, 2.7.7.33
   H(+) + diphosphate(3-) + dTDP-alpha-D-glucose <=> H(+) + dTTP(3-) + alpha-D-glucose 1-phosphate(2-)  (intracellular)
   Genes: BSNT_05791
   KEGG R02328

8. alpha-D-Glucose 1-phosphate 1,6-phosphomutase, EC 5.4.2.2, 5.4.2.5
   beta-D-glucose 6-phosphate(2-) <=> alpha-D-glucose 1-phosphate(2-)  (intracellular)
   Genes: BSNT_01603
   KEGG R08639

Genes: BSNT_03710, BSNT_02442, BSNT_05789, BSNT_05787, BSNT_05790, BSNT_05791, BSNT_01603, BSNT_04029, BSNT_06091

Subsystem: Streptomycin biosynthesis